One subsystem of Model Exported from COBRA Toolbox (emilpaulitz/PCM), a genome-scale metabolic model of an organism or community that the file does not name: 10 reactions and 6 genes.

reaction | equation | compartment | EC | gene rule | PMID
Folylpolyglutamate synthase, second glutamate | Adenosine 5-triphosphate + Glutamate + 2 H+, proton + 5,6,7,8-Tetrahydrofolate + 7.37833 prot_G01445 -> Adenosine 5-diphosphate + Orthophosphate + THF-L-glutamate; Tetrahydropteroyldiglutamate; | chloroplast | 6.3.2.17 | ATAre_1_5G14690 | -
Folylpolyglutamate synthase, second glutamate (reversible) | Adenosine 5-diphosphate + Orthophosphate + THF-L-glutamate; Tetrahydropteroyldiglutamate; + 7.37833 prot_G01445 -> Adenosine 5-triphosphate + Glutamate + 2 H+, proton + 5,6,7,8-Tetrahydrofolate | chloroplast | 6.3.2.17 | ATAre_1_5G14690 | -
Folylpolyglutamate synthase, third glutamate | Adenosine 5-triphosphate + Glutamate + THF-L-glutamate; Tetrahydropteroyldiglutamate; + 7.37833 prot_G01445 -> Adenosine 5-diphosphate + Orthophosphate + Tetrahydropteroyltri-L-glutamate | chloroplast | 6.3.2.17 | ATAre_1_5G14690 | -
Folylpolyglutamate synthase, third glutamate (reversible) | Adenosine 5-diphosphate + Orthophosphate + Tetrahydropteroyltri-L-glutamate + 7.37833 prot_G01445 -> Adenosine 5-triphosphate + Glutamate + THF-L-glutamate; Tetrahydropteroyldiglutamate; | chloroplast | 6.3.2.17 | ATAre_1_5G14690 | -
chorismate:L-glutamine aminotransferase; 2.6.1.85 | Glutamine + H+, proton + Chorismate + 10.8875 prot_G00565 -> Glutamate + 4-Amino-4-deoxychorismate | chloroplast | 2.6.1.85 | ATAre_1_2G27540 | -
4-amino-4-deoxychorismate pyruvate-lyase; 4.1.3.38 | 4-Amino-4-deoxychorismate + 0.561127 prot_G00564 + 0.532225 prot_G01204 + 0.242813 prot_G01543 -> Pyruvate + H+, proton + 4-Aminobenzoate; p-ABA | chloroplast | 4.1.3.38 | ATAre_1_2G28230 and ATAre_1_5G14430 and ATAre_1_5G55670 | -
p-ABA transporter, precursor for THF production | 4-Aminobenzoate; p-ABA [chloroplast] -> 4-Aminobenzoate; p-ABA [cytosol] + THF biosynthesis ex-/import constraint [chloroplast] | several | - | - | -
Tr_THF | 5,6,7,8-Tetrahydrofolate [cytosol] + THF biosynthesis ex-/import constraint [chloroplast] -> 5,6,7,8-Tetrahydrofolate [chloroplast] | several | - | - | -
Tr_THF (reversible) | 5,6,7,8-Tetrahydrofolate [chloroplast] -> 5,6,7,8-Tetrahydrofolate [cytosol] + THF biosynthesis ex-/import constraint [chloroplast] | several | - | - | -
4-amino-4-deoxychorismate pyruvate-lyase; 4.1.3.38 | 4-Amino-4-deoxychorismate + 0.630835 prot_A0A1I9LMN9 + 0.561127 prot_G00564 + 0.242813 prot_G01543 -> Pyruvate + H+, proton + 4-Aminobenzoate; p-ABA | chloroplast | 4.1.3.38 | ATAre_1_2G28230 and ATAre_1_5G55670 and At3g55870 | -

Genes: ATAre_1_5G14690, ATAre_1_2G27540, ATAre_1_2G28230, ATAre_1_5G14430, ATAre_1_5G55670, At3g55870

Subsystem: THF biosynthesis